A KEGG organism pathway
Organism: Roseovarius sp. THAF27 (Prokaryotes > Bacteria > Alphaproteobacteria > Roseovarius) (part 3 of 8)
Projected from a reference pathway through KEGG orthologs, so not all of it need apply to this organism.

[Reaction sequence 22]
Step 3: From the substrate of step 1: AMP <=> Adenosine. AMP + H2O <=> Adenosine + Orthophosphate (R00183, EC 3.1.3.5). Catalysed by 5'/3'-nucleotidase: surE; 5'-nucleotidase / UDP-sugar diphosphatase: yfkN2, yfkN3.
Step 4: Adenosine <=> Inosine. Adenosine + H2O <=> Inosine + Ammonia (R01560, EC 3.5.4.4). Catalysed by purine-nucleoside/S-methyl-5'-thioadenosine phosphorylase / adenosine deaminase: yfiH (FIU89_03205).
Step 5: Inosine <=> Hypoxanthine. Inosine + Orthophosphate <=> Hypoxanthine + alpha-D-Ribose 1-phosphate (R01863, EC 2.4.2.1). Catalysed by purine-nucleoside phosphorylase: deoD (FIU89_18815); purine-nucleoside/S-methyl-5'-thioadenosine phosphorylase / adenosine deaminase: yfiH.
Step 6: Hypoxanthine <=> Xanthine. Hypoxanthine + NAD+ + H2O <=> Xanthine + NADH + H+ (R01768, EC 1.17.1.4). Catalysed by xanthine dehydrogenase YagR molybdenum-binding subunit: xdhA (FIU89_04930); xanthine dehydrogenase YagS FAD-binding subunit: hcrB (FIU89_04935); xanthine dehydrogenase FAD-binding subunit: ndhF (FIU89_14350); xanthine dehydrogenase YagT iron-sulfur-binding subunit: ndhS1 (FIU89_04940).
Step 7: Xanthine <=> Urate. Xanthine + NAD+ + H2O <=> Urate + NADH + H+ (R02103, EC 1.17.1.4). Catalysed by xanthine dehydrogenase YagR molybdenum-binding subunit: xdhA; xanthine dehydrogenase YagS FAD-binding subunit: hcrB; xanthine dehydrogenase FAD-binding subunit: ndhF; xanthine dehydrogenase YagT iron-sulfur-binding subunit: ndhS1.

[Reaction sequence 23]
Step 1: Lycopene <=> 1-Hydroxy-1,2-dihydrolycopene. Lycopene + H2O <=> 1-Hydroxy-1,2-dihydrolycopene (R07519, EC 4.2.1.131). Catalysed by carotenoid 1,2-hydratase: crtC (FIU89_14260).
Step 2: 1-Hydroxy-1,2-dihydrolycopene <=> 3,4-Dehydrorhodopin. 1-Hydroxy-1,2-dihydrolycopene + Acceptor <=> 3,4-Dehydrorhodopin + Reduced acceptor (R07520, EC 1.3.99.27). Catalysed by 1-hydroxycarotenoid 3,4-desaturase: crtD (FIU89_14255).
Step 3: 3,4-Dehydrorhodopin <=> Anhydrorhodovibrin. 3,4-Dehydrorhodopin + S-Adenosyl-L-methionine <=> Anhydrorhodovibrin + S-Adenosyl-L-homocysteine (R07521, EC 2.1.1.210). Catalysed by demethylspheroidene O-methyltransferase: crtF (FIU89_14245).
Step 4: Anhydrorhodovibrin <=> Rhodovibrin. Anhydrorhodovibrin + H2O <=> Rhodovibrin (R07522, EC 4.2.1.131). Catalysed by carotenoid 1,2-hydratase: crtC.
Step 5: Rhodovibrin <=> Hydroxyspirilloxanthin (R07523, EC 1.3.99.27). Catalysed by 1-hydroxycarotenoid 3,4-desaturase: crtD.
Step 6: Hydroxyspirilloxanthin <=> Spirilloxanthin. Hydroxyspirilloxanthin + S-Adenosyl-L-methionine <=> Spirilloxanthin + S-Adenosyl-L-homocysteine (R07524, EC 2.1.1.210). Catalysed by demethylspheroidene O-methyltransferase: crtF.

[Reaction sequence 24]
Step 1: IMP <=> Xanthosine 5'-phosphate. IMP + NAD+ + H2O <=> Xanthosine 5'-phosphate + NADH + H+ (R01130, EC 1.1.1.205). Catalysed by IMP dehydrogenase: guaB1 (FIU89_09535).
Step 2: Xanthosine 5'-phosphate <=> GMP. ATP + Xanthosine 5'-phosphate + Ammonia <=> AMP + Diphosphate + GMP (R01230, EC 6.3.5.2). Catalysed by GMP synthase (glutamine-hydrolysing): guaA2 (FIU89_01035), guaA3 (FIU89_09990). Alternatively: ATP + Xanthosine 5'-phosphate + L-Glutamine + H2O <=> AMP + Diphosphate + GMP + L-Glutamate (R01231, EC 6.3.5.2). Catalysed by GMP synthase (glutamine-hydrolysing): guaA2, guaA3.
Step 3: GMP <=> GDP. ATP + GMP <=> ADP + GDP (R00332, EC 2.7.4.8). Catalysed by guanylate kinase: gmk (FIU89_10210).
Step 4: GDP <=> GTP. ATP + GDP <=> ADP + GTP (R00330, EC 2.7.4.6). Catalysed by nucleoside-diphosphate kinase: ndk.

[Reaction sequence 25]
Step 1: UMP <=> UDP. ATP + UMP <=> ADP + UDP (R00158, EC 2.7.4.22). Catalysed by uridylate kinase: pyrH (FIU89_09695).
Step 2: UDP <=> UTP. ATP + UDP <=> ADP + UTP (R00156, EC 2.7.4.6). Catalysed by nucleoside-diphosphate kinase: ndk.
Step 3: UTP <=> CTP. ATP + UTP + Ammonia <=> ADP + Orthophosphate + CTP (R00571, EC 6.3.4.2). Catalysed by CTP synthase: pyrG (FIU89_12720). Alternatively: ATP + UTP + L-Glutamine + H2O <=> ADP + Orthophosphate + CTP + L-Glutamate (R00573, EC 6.3.4.2). Catalysed by CTP synthase: pyrG.
Step 4: CTP <=> CDP. ATP + CDP <=> ADP + CTP (R00570, EC 2.7.4.6). Catalysed by nucleoside-diphosphate kinase: ndk.

[Reaction sequence 26]
Step 1: L-Aspartate <=> 4-Phospho-L-aspartate. Reaction R00480 (lysC, thrA), as in step 1 of reaction sequence 8.
Step 2: 4-Phospho-L-aspartate <=> L-Aspartate 4-semialdehyde. Reaction R02291 (asd2), as in step 2 of reaction sequence 8.
Step 3: L-Aspartate 4-semialdehyde <=> L-2,4-Diaminobutanoate. L-Glutamate + L-Aspartate 4-semialdehyde <=> 2-Oxoglutarate + L-2,4-Diaminobutanoate (R06977, EC 2.6.1.76). Catalysed by diaminobutyrate-2-oxoglutarate transaminase: ectB (FIU89_13695); L-2,4-diaminobutyrate transaminase: tpa3 (FIU89_03840).
Step 4: L-2,4-Diaminobutanoate <=> N(gamma)-Acetyldiaminobutyrate. L-2,4-Diaminobutanoate + Acetyl-CoA <=> N(gamma)-Acetyldiaminobutyrate + CoA (R06978, EC 2.3.1.178). Catalysed by L-2,4-diaminobutyric acid acetyltransferase: ectA (FIU89_13690).
Step 5: N(gamma)-Acetyldiaminobutyrate <=> Ectoine. N(gamma)-Acetyldiaminobutyrate <=> H2O + Ectoine (R06979, EC 4.2.1.108). Catalysed by L-ectoine synthase: ectC1 (FIU89_13700), ectC2 (FIU89_16235).

[Reaction sequence 27]
Step 1: Pantothenate <=> D-4'-Phosphopantothenate. ATP + Pantothenate <=> ADP + D-4'-Phosphopantothenate (R03018, EC 2.7.1.33). Catalysed by type III pantothenate kinase: coaX (FIU89_12015).
Step 2: D-4'-Phosphopantothenate <=> (R)-4'-Phosphopantothenoyl-L-cysteine. CTP + D-4'-Phosphopantothenate + L-Cysteine <=> CMP + Diphosphate + (R)-4'-Phosphopantothenoyl-L-cysteine (R04231, EC 6.3.2.5). Catalysed by phosphopantothenoylcysteine decarboxylase / phosphopantothenate---cysteine ligase: coaBC (FIU89_18430).
Step 3: (R)-4'-Phosphopantothenoyl-L-cysteine <=> Pantetheine 4'-phosphate. (R)-4'-Phosphopantothenoyl-L-cysteine <=> Pantetheine 4'-phosphate + CO2 (R03269, EC 4.1.1.36). Catalysed by phosphopantothenoylcysteine decarboxylase / phosphopantothenate---cysteine ligase: coaBC.
Step 4: Pantetheine 4'-phosphate <=> Dephospho-CoA. ATP + Pantetheine 4'-phosphate <=> Diphosphate + Dephospho-CoA (R03035, EC 2.7.7.3). Catalysed by pantetheine-phosphate adenylyltransferase: coaD (FIU89_11640).
Step 5: Dephospho-CoA <=> CoA. ATP + Dephospho-CoA <=> ADP + CoA (R00130, EC 2.7.1.24). Catalysed by dephospho-CoA kinase: coaE (FIU89_20360).

[Reaction sequence 28]
Step 1: GTP <=> (8S)-3',8-Cyclo-7,8-dihydroguanosine 5'-triphosphate. GTP + S-Adenosyl-L-methionine + Reduced acceptor <=> (8S)-3',8-Cyclo-7,8-dihydroguanosine 5'-triphosphate + 5'-Deoxyadenosine + L-Methionine + Acceptor (R09394, EC 4.1.99.22). Catalysed by GTP 3',8-cyclase: moaA (FIU89_12420).
Step 2: (8S)-3',8-Cyclo-7,8-dihydroguanosine 5'-triphosphate <=> Precursor Z. (8S)-3',8-Cyclo-7,8-dihydroguanosine 5'-triphosphate + H2O <=> Precursor Z + Diphosphate (R11372, EC 4.6.1.17). Catalysed by cyclic pyranopterin monophosphate synthase: moaC (FIU89_08755).
Step 3: Precursor Z <=> Molybdopterin. Precursor Z + 2 Thiocarboxy-[sulfur-carrier protein] <=> Molybdopterin + 2 Sulfur-carrier protein (R09395, EC 2.8.1.12). Catalysed by molybdopterin synthase catalytic subunit: moaE (FIU89_19475).
Step 4: Molybdopterin <=> Adenylated molybdopterin. ATP + Molybdopterin <=> Diphosphate + Adenylated molybdopterin (R09726, EC 2.7.7.75). Catalysed by molybdopterin adenylyltransferase: moaB (FIU89_02495).
Step 5: Adenylated molybdopterin <=> Molybdoenzyme molybdenum cofactor. Adenylated molybdopterin + Molybdate <=> Molybdoenzyme molybdenum cofactor + AMP + H2O (R09735, EC 2.10.1.1). Catalysed by molybdopterin molybdotransferase: moeA1 (FIU89_08750), moeA2 (FIU89_19745).

[Reaction sequence 29]
Step 1: IMP <=> N6-(1,2-Dicarboxyethyl)-AMP. GTP + IMP + L-Aspartate <=> GDP + Orthophosphate + N6-(1,2-Dicarboxyethyl)-AMP (R01135, EC 6.3.4.4). Catalysed by adenylosuccinate synthase: purA (FIU89_12705).
Step 2: N6-(1,2-Dicarboxyethyl)-AMP <=> AMP. N6-(1,2-Dicarboxyethyl)-AMP <=> Fumarate + AMP (R01083, EC 4.3.2.2). Catalysed by adenylosuccinate lyase: purB.
Step 3: AMP <=> ADP. ATP + AMP <=> 2 ADP (R00127, EC 2.7.4.3). Catalysed by adenylate kinase: adk1 (FIU89_07380), adk2 (FIU89_16160).
Step 4: ADP <=> ATP. ATP + NDP <=> ADP + Nucleoside triphosphate (R00331, EC 2.7.4.6). Catalysed by nucleoside-diphosphate kinase: ndk.

[Reaction sequence 30]
Step 1: Glycine + Lipoylprotein <=> [Protein]-S8-aminomethyldihydrolipoyllysine + CO2 (R03425, EC 1.4.4.2). Catalysed by glycine cleavage system P protein (glycine dehydrogenase): gcvP (FIU89_15670).
Step 2: [Protein]-S8-aminomethyldihydrolipoyllysine + Tetrahydrofolate <=> Dihydrolipoylprotein + 5,10-Methylenetetrahydrofolate + Ammonia (R04125, EC 2.1.2.10). Catalysed by glycine cleavage system T protein (aminomethyltransferase): gcvT4 (FIU89_15680).
Step 3: Dihydrolipoylprotein <=> Lipoylprotein. Dihydrolipoylprotein + NAD+ <=> Lipoylprotein + NADH + H+ (R03815, EC 1.8.1.4). Catalysed by dihydrolipoyl dehydrogenase: lpd1, lpd2.
Step 4: From the substrate of step 2: Glycine + Tetrahydrofolate <=> Ammonia + 5,10-Methylenetetrahydrofolate. Glycine + Tetrahydrofolate + NAD+ <=> 5,10-Methylenetetrahydrofolate + Ammonia + CO2 + NADH + H+ (R01221, EC 1.4.1.27). Catalysed by glycine cleavage system P protein (glycine dehydrogenase): gcvP; dihydrolipoyl dehydrogenase: lpd1, lpd2; glycine cleavage system T protein (aminomethyltransferase): gcvT4; glycine cleavage system H protein: gcvH (FIU89_15675).

[Reaction sequence 31]
Step 1: 3-Methyl-2-oxobutanoic acid + Acetyl-CoA <=> alpha-Isopropylmalate. alpha-Isopropylmalate + CoA <=> Acetyl-CoA + 3-Methyl-2-oxobutanoic acid + H2O (R01213, EC 2.3.3.13). Catalysed by 2-isopropylmalate synthase: leuA1 (FIU89_08165), leuA2 (FIU89_15760).
Step 2: alpha-Isopropylmalate => (2R,3S)-3-Isopropylmalate. alpha-Isopropylmalate <=> 2-Isopropylmaleate + H2O (R03968, EC 4.2.1.33). Catalysed by 3-isopropylmalate/(R)-2-methylmalate dehydratase large subunit: leuC (FIU89_20050); 3-isopropylmalate/(R)-2-methylmalate dehydratase small subunit: leuD (FIU89_20045). Then: (2R,3S)-3-Isopropylmalate <=> 2-Isopropylmaleate + H2O (R04001, EC 4.2.1.33). Catalysed by 3-isopropylmalate/(R)-2-methylmalate dehydratase large subunit: leuC; 3-isopropylmalate/(R)-2-methylmalate dehydratase small subunit: leuD.
Step 3: (2R,3S)-3-Isopropylmalate <=> 4-Methyl-2-oxopentanoate. (2R,3S)-3-Isopropylmalate + NAD+ <=> (2S)-2-Isopropyl-3-oxosuccinate + NADH + H+ (R04426, EC 1.1.1.85). Catalysed by 3-isopropylmalate dehydrogenase: leuB2 (FIU89_20020). Then: 4-Methyl-2-oxopentanoate + CO2 <=> (2S)-2-Isopropyl-3-oxosuccinate (R01652). Non-enzymatic.

[Reaction sequence 32 (genes listed for only part of it)]
Step 1: Acetyl-CoA <=> Malonyl-CoA. ATP + Acetyl-CoA + HCO3- <=> ADP + Orthophosphate + Malonyl-CoA (R00742, EC 6.4.1.2). Catalysed by acetyl-CoA carboxylase, biotin carboxylase subunit: accC (FIU89_13020); acetyl-CoA carboxylase carboxyl transferase subunit alpha: accA1 (FIU89_00750); acetyl-CoA carboxylase carboxyl transferase subunit beta: accD1 (FIU89_01525); acetyl-CoA carboxylase biotin carboxyl carrier protein: accB (FIU89_13015).
Step 2: Malonyl-CoA <=> Malonyl-[acyl-carrier protein]. Malonyl-CoA + Acyl-carrier protein <=> CoA + Malonyl-[acyl-carrier protein] (R01626, EC 2.3.1.39). Catalysed by [acyl-carrier-protein] S-malonyltransferase: fabD (FIU89_08035).
Step 3: From the substrate of step 1: Acetyl-CoA <=> Acetyl-[acyl-carrier protein]. Reaction R01624. No gene is listed for this step.
Step 4: Acetyl-[acyl-carrier protein] + Malonyl-[acyl-carrier protein] <=> Acetoacetyl-[acp]. Reaction R04355 (fabB, fabF1), as in step 1 of reaction sequence 1.
- Alternative to steps 3-4: Acetyl-CoA + Malonyl-[acyl-carrier protein] <=> Acetoacetyl-[acp]. Acetyl-CoA + Malonyl-[acyl-carrier protein] <=> Acetoacetyl-[acp] + CoA + CO2 (R10707, EC 2.3.1.180). Catalysed by 3-oxoacyl-[acyl-carrier-protein] synthase III: fabH2 (FIU89_10555).

[Reaction sequence 33]
Step 1: D-Glucose 1-phosphate <=> dTDP-glucose. dTTP + D-Glucose 1-phosphate <=> Diphosphate + dTDP-glucose (R02328, EC 2.7.7.24). Catalysed by glucose-1-phosphate thymidylyltransferase: rmlA1 (FIU89_01370), rmlA2 (FIU89_21940).
Step 2: dTDP-glucose <=> dTDP-4-oxo-6-deoxy-D-glucose. dTDP-glucose <=> dTDP-4-oxo-6-deoxy-D-glucose + H2O (R06513, EC 4.2.1.46). Catalysed by dTDP-glucose 4,6-dehydratase: rffG1 (FIU89_01380), rffG3 (FIU89_21945).
Step 3: dTDP-4-oxo-6-deoxy-D-glucose <=> dTDP-4-dehydro-beta-L-rhamnose (R06514, EC 5.1.3.13). Catalysed by dTDP-4-dehydrorhamnose 3,5-epimerase: rfbC1 (FIU89_01385), rfbC2 (FIU89_21950).
Step 4: dTDP-4-dehydro-beta-L-rhamnose <=> dTDP-L-rhamnose. dTDP-L-rhamnose + NADP+ <=> dTDP-4-dehydro-beta-L-rhamnose + NADPH + H+ (R02777, EC 1.1.1.133). Catalysed by dTDP-4-dehydrorhamnose reductase: rfbD1 (FIU89_01375).

[Reaction sequence 34]
Step 1: Octanoyl-[acp] <=> [Lipoyl-carrier protein E2]-N6-octanoyl-L-lysine. Octanoyl-[acp] + Lipoyl-carrier protein E2 <=> [Lipoyl-carrier protein E2]-N6-octanoyl-L-lysine + Acyl-carrier protein (R12427, EC 2.3.1.181). Catalysed by lipoyl(octanoyl) transferase: lipB (FIU89_06645).
Step 2: [Lipoyl-carrier protein E2]-N6-octanoyl-L-lysine <=> Enzyme N6-(dihydrolipoyl)lysine. [Lipoyl-carrier protein E2]-N6-octanoyl-L-lysine + [Fe-S] cluster scaffold protein carrying a [4Fe-4S]2+ cluster + 2 S-Adenosyl-L-methionine + 2 Reduced [2Fe-2S] ferredoxin + 8 H+ <=> Enzyme N6-(dihydrolipoyl)lysine + [Fe-S] cluster scaffold protein + 2 Hydrogen sulfide + 4 Fe2+ + 2 L-Methionine + 2 5'-Deoxyadenosine + 2 Oxidized [2Fe-2S] ferredoxin (R12423, EC 2.8.1.8). Catalysed by lipoyl synthase: lipA (FIU89_10015).
Step 3: From the substrate of step 1: Octanoyl-[acp] <=> [Glycine cleavage system H]-N6-octanoyl-L-lysine. Octanoyl-[acp] + Glycine cleavage system H <=> [Glycine cleavage system H]-N6-octanoyl-L-lysine + Acyl-carrier protein (R12428, EC 2.3.1.181). Catalysed by lipoyl(octanoyl) transferase: lipB.
Step 4: [Glycine cleavage system H]-N6-octanoyl-L-lysine <=> Dihydrolipoylprotein. [Glycine cleavage system H]-N6-octanoyl-L-lysine + [Fe-S] cluster scaffold protein carrying a [4Fe-4S]2+ cluster + 2 S-Adenosyl-L-methionine + 2 Reduced [2Fe-2S] ferredoxin + 8 H+ <=> Dihydrolipoylprotein + [Fe-S] cluster scaffold protein + 2 Hydrogen sulfide + 4 Fe2+ + 2 L-Methionine + 2 5'-Deoxyadenosine + 2 Oxidized [2Fe-2S] ferredoxin (R12424, EC 2.8.1.8). Catalysed by lipoyl synthase: lipA.

[Reaction sequence 35]
Step 1: GMP <=> Guanosine. GMP + H2O <=> Guanosine + Orthophosphate (R01227, EC 3.1.3.5). Catalysed by 5'/3'-nucleotidase: surE; 5'-nucleotidase / UDP-sugar diphosphatase: yfkN2, yfkN3.
Step 2: Guanosine <=> Guanine. Guanosine + Orthophosphate <=> Guanine + alpha-D-Ribose 1-phosphate (R02147, EC 2.4.2.1). Catalysed by purine-nucleoside phosphorylase: deoD; purine-nucleoside/S-methyl-5'-thioadenosine phosphorylase / adenosine deaminase: yfiH.
Step 3: Guanine <=> Xanthine. Guanine + H2O <=> Xanthine + Ammonia (R01676, EC 3.5.4.3). Catalysed by guanine deaminase: guaD (FIU89_06655).
Step 4: Xanthine <=> Urate. Reaction R02103 (xdhA, hcrB, ndhF, ndhS1), as in step 7 of reaction sequence 22.

[Reaction sequence 36]
Step 1: GDP-mannose <=> GDP-4-dehydro-6-deoxy-D-mannose. GDP-mannose <=> GDP-4-dehydro-6-deoxy-D-mannose + H2O (R00888, EC 4.2.1.47). Catalysed by GDPmannose 4,6-dehydratase: gmd1 (FIU89_02665), gmd2 (FIU89_21825).
Step 2: GDP-4-dehydro-6-deoxy-D-mannose <=> GDP-4-dehydro-3,6-dideoxy-alpha-D-mannose. GDP-4-dehydro-6-deoxy-D-mannose + L-Glutamate <=> GDP-4-dehydro-3,6-dideoxy-alpha-D-mannose + 2-Oxoglutarate + Ammonia (R11409, EC 4.2.1.168). Catalysed by GDP-4-dehydro-6-deoxy-alpha-D-mannose 3-dehydratase: arnB (FIU89_02675).
Step 3: GDP-4-dehydro-3,6-dideoxy-alpha-D-mannose <=> GDP-beta-L-colitose. GDP-beta-L-colitose + NAD+ <=> GDP-4-dehydro-3,6-dideoxy-alpha-D-mannose + NADH + H+ (R10420, EC 1.1.1.356). Catalysed by GDP-L-colitose synthase: fcl (FIU89_02670). Alternatively: GDP-beta-L-colitose + NADP+ <=> GDP-4-dehydro-3,6-dideoxy-alpha-D-mannose + NADPH + H+ (R10421, EC 1.1.1.356). Catalysed by GDP-L-colitose synthase: fcl.

[Reaction sequence 37]
Step 1: 3-Phospho-D-glycerate <=> 3-Phosphonooxypyruvate. 3-Phospho-D-glycerate + NAD+ <=> 3-Phosphonooxypyruvate + NADH + H+ (R01513, EC 1.1.1.95). Catalysed by D-3-phosphoglycerate dehydrogenase / 2-oxoglutarate reductase: serA (FIU89_19625).
Step 2: 3-Phosphonooxypyruvate <=> O-Phospho-L-serine. O-Phospho-L-serine + 2-Oxoglutarate <=> 3-Phosphonooxypyruvate + L-Glutamate (R04173, EC 2.6.1.52). Catalysed by phosphoserine aminotransferase: serC (FIU89_19630).
Step 3: O-Phospho-L-serine <=> L-Serine. O-Phospho-L-serine + H2O <=> L-Serine + Orthophosphate (R00582, EC 3.1.3.3). Catalysed by phosphoserine phosphatase: serB (FIU89_19640).

[Reaction sequence 38 (genes listed for only part of it)]
Step 1: L-Histidine <=> Urocanate. L-Histidine <=> Urocanate + Ammonia (R01168, EC 4.3.1.3). Catalysed by histidine ammonia-lyase: hutH (FIU89_07550).
Step 2: Urocanate <=> 4-Imidazolone-5-propanoate. 4-Imidazolone-5-propanoate <=> Urocanate + H2O (R02914, EC 4.2.1.49). Catalysed by urocanate hydratase: hutU (FIU89_07560).
Step 3: 4-Imidazolone-5-propanoate <=> N-Formimino-L-glutamate. 4-Imidazolone-5-propanoate + H2O <=> N-Formimino-L-glutamate (R02288, EC 3.5.2.7). Catalysed by imidazolonepropionase: hutI (FIU89_07545).
Step 4: N-Formimino-L-glutamate <=> N-Formyl-L-glutamate. Reaction R02286. No gene is listed for this step.
Step 5: N-Formyl-L-glutamate <=> L-Glutamate. Reaction R00525. No gene is listed for this step.

[Reaction sequence 39]
Step 1: L-Glutamate <=> L-Glutamyl 5-phosphate. ATP + L-Glutamate <=> ADP + L-Glutamyl 5-phosphate (R00239, EC 2.7.2.11). Catalysed by glutamate 5-kinase: proB (FIU89_09345).
Step 2: L-Glutamyl 5-phosphate <=> L-Glutamate 5-semialdehyde. L-Glutamate 5-semialdehyde + Orthophosphate + NADP+ <=> L-Glutamyl 5-phosphate + NADPH + H+ (R03313, EC 1.2.1.41). Catalysed by glutamate-5-semialdehyde dehydrogenase: proA (FIU89_09350).
Step 3: L-Glutamate 5-semialdehyde <=> (S)-1-Pyrroline-5-carboxylate. L-Glutamate 5-semialdehyde <=> (S)-1-Pyrroline-5-carboxylate + H2O (R03314). Non-enzymatic.
Step 4: (S)-1-Pyrroline-5-carboxylate <=> L-Proline. L-Proline + NADP+ <=> (S)-1-Pyrroline-5-carboxylate + NADPH + H+ (R01251, EC 1.5.1.2). Catalysed by pyrroline-5-carboxylate reductase: proC (FIU89_03240).

[Reaction sequence 40]
Step 1: alpha-D-Glucose <=> alpha-D-Glucose 6-phosphate. ATP + alpha-D-Glucose <=> ADP + alpha-D-Glucose 6-phosphate (R01786, EC 2.7.1.2). Catalysed by glucokinase: glk (FIU89_18875).
Step 2: alpha-D-Glucose 6-phosphate <=> D-Glucose 1-phosphate. D-Glucose 1-phosphate <=> alpha-D-Glucose 6-phosphate (R00959, EC 5.4.2.2). Catalysed by phosphomannomutase / phosphoglucomutase: algC (FIU89_01735).
Step 3: D-Glucose 1-phosphate <=> UDP-glucose. UTP + D-Glucose 1-phosphate <=> Diphosphate + UDP-glucose (R00289, EC 2.7.7.9). Catalysed by UTP--glucose-1-phosphate uridylyltransferase: gtaB (FIU89_20655).

[Reaction sequence 41]
Step 1: Phosphatidylethanolamine <=> Phosphatidyl-N-methylethanolamine. S-Adenosyl-L-methionine + Phosphatidylethanolamine <=> S-Adenosyl-L-homocysteine + Phosphatidyl-N-methylethanolamine (R02056, EC 2.1.1.17). Catalysed by phosphatidylethanolamine/phosphatidyl-N-methylethanolamine N-methyltransferase: ubiE2 (FIU89_18385).
Step 2: Phosphatidyl-N-methylethanolamine <=> Phosphatidyl-N-dimethylethanolamine. S-Adenosyl-L-methionine + Phosphatidyl-N-methylethanolamine <=> S-Adenosyl-L-homocysteine + Phosphatidyl-N-dimethylethanolamine (R03424, EC 2.1.1.71). Catalysed by phosphatidylethanolamine/phosphatidyl-N-methylethanolamine N-methyltransferase: ubiE2.
Step 3: Phosphatidyl-N-dimethylethanolamine <=> Phosphatidylcholine. S-Adenosyl-L-methionine + Phosphatidyl-N-dimethylethanolamine <=> S-Adenosyl-L-homocysteine + Phosphatidylcholine (R01320, EC 2.1.1.71). Catalysed by phosphatidylethanolamine/phosphatidyl-N-methylethanolamine N-methyltransferase: ubiE2.

[Reaction sequence 42]
Step 1: Carbamoyl phosphate + L-Ornithine <=> L-Citrulline. Carbamoyl phosphate + L-Ornithine <=> Orthophosphate + L-Citrulline (R01398, EC 2.1.3.3). Catalysed by ornithine carbamoyltransferase: argF (FIU89_03080).
Step 2: L-Citrulline + L-Aspartate <=> N-(L-Arginino)succinate. ATP + L-Citrulline + L-Aspartate <=> AMP + Diphosphate + N-(L-Arginino)succinate (R01954, EC 6.3.4.5). Catalysed by argininosuccinate synthase: argG (FIU89_20460).
Step 3: N-(L-Arginino)succinate <=> L-Arginine + Fumarate. N-(L-Arginino)succinate <=> Fumarate + L-Arginine (R01086, EC 4.3.2.1). Catalysed by argininosuccinate lyase: argH1 (FIU89_19290).

[Reaction sequence 43]
Step 1: D-Fructose 6-phosphate <=> D-Mannose 6-phosphate. D-Mannose 6-phosphate <=> D-Fructose 6-phosphate (R00772, EC 5.3.1.8). Catalysed by mannose-1-phosphate guanylyltransferase / mannose-6-phosphate isomerase: algA1 (FIU89_01390), algA2 (FIU89_21855).
Step 2: D-Mannose 6-phosphate <=> D-Mannose 1-phosphate (R01818, EC 5.4.2.8). Catalysed by phosphomannomutase: glmM2 (FIU89_21910); phosphomannomutase / phosphoglucomutase: algC.
Step 3: D-Mannose 1-phosphate <=> GDP-mannose. GTP + D-Mannose 1-phosphate <=> Diphosphate + GDP-mannose (R00885, EC 2.7.7.13). Catalysed by mannose-1-phosphate guanylyltransferase / mannose-6-phosphate isomerase: algA1, algA2.

[Reaction sequence 44]
Step 1: L-Serine <=> O-Acetyl-L-serine. L-Serine + Acetyl-CoA <=> O-Acetyl-L-serine + CoA (R00586, EC 2.3.1.30). Catalysed by serine O-acetyltransferase: cysE (FIU89_08080).
Step 2: O-Acetyl-L-serine + Hydrogen sulfide <=> L-Cysteine. O-Acetyl-L-serine + Hydrogen sulfide <=> L-Cysteine + Acetate (R00897, EC 2.5.1.47). Catalysed by cysteine synthase: FIU89_05490, cysK1 (FIU89_09250), cysK2 (FIU89_20155).

[Reaction sequence 45]
Step 1: L-Arginine <=> L-Ornithine. L-Arginine + H2O <=> L-Ornithine + Urea (R00551, EC 3.5.3.1). Catalysed by arginase: arcA (FIU89_08845).
Step 2: L-Ornithine <=> Putrescine. L-Ornithine <=> Putrescine + CO2 (R00670, EC 4.1.1.17). Catalysed by ornithine decarboxylase: ldc1 (FIU89_15560), ldc2 (FIU89_19095).

[Reaction sequence 46]
Step 1: L-Glutamate <=> gamma-L-Glutamyl-L-cysteine. ATP + L-Glutamate + L-Cysteine <=> ADP + Orthophosphate + gamma-L-Glutamyl-L-cysteine (R00894, EC 6.3.2.2). Catalysed by glutamate---cysteine ligase: gshA (FIU89_02560); glutamate---cysteine ligase / carboxylate-amine ligase: ybdK (FIU89_11665).
Step 2: gamma-L-Glutamyl-L-cysteine <=> Glutathione. ATP + gamma-L-Glutamyl-L-cysteine + Glycine <=> ADP + Orthophosphate + Glutathione (R00497, EC 6.3.2.3). Catalysed by glutathione synthase: gshB (FIU89_18465).

[Reaction sequence 47]
Step 1: Acetyl-CoA <=> Acetyl phosphate. Acetyl-CoA + Orthophosphate <=> CoA + Acetyl phosphate (R00230, EC 2.3.1.8). Catalysed by phosphate acetyltransferase: pta (FIU89_00475).
Step 2: Acetyl phosphate <=> Acetate. ATP + Acetate <=> ADP + Acetyl phosphate (R00315, EC 2.7.2.1). Catalysed by acetate kinase: ackA (FIU89_00480).

[Reaction sequence 48 (genes listed for only part of it)]
Step 1: Phosphatidate <=> CDP-diacylglycerol. CTP + Phosphatidate <=> Diphosphate + CDP-diacylglycerol (R01799, EC 2.7.7.41). Catalysed by phosphatidate cytidylyltransferase: cdsA1 (FIU89_09710), cdsA2 (FIU89_17715).
Step 2: CDP-diacylglycerol <=> Phosphatidylserine. CDP-diacylglycerol + L-Serine <=> CMP + Phosphatidylserine (R01800, EC 2.7.8.8). Catalysed by CDP-diacylglycerol---serine O-phosphatidyltransferase: pcs2 (FIU89_18390).
Step 3: Phosphatidylserine <=> Phosphatidylethanolamine. Reaction R02055. No gene is listed for this step.

[Reaction sequence 49]
Step 1: (S)-Malate <=> Pyruvate + CO2. (S)-Malate + NADP+ <=> Pyruvate + CO2 + NADPH + H+ (R00216, EC 1.1.1.40). Catalysed by malate dehydrogenase (oxaloacetate-decarboxylating)(NADP+): maeB (FIU89_04535).
Step 2: Pyruvate <=> Phosphoenolpyruvate. ATP + Pyruvate + Orthophosphate <=> AMP + Phosphoenolpyruvate + Diphosphate (R00206, EC 2.7.9.1). Catalysed by pyruvate, orthophosphate dikinase: ppdK (FIU89_06880).

[Reaction sequence 50]
Step 1: L-Proline <=> (S)-1-Pyrroline-5-carboxylate. L-Proline + Quinone <=> (S)-1-Pyrroline-5-carboxylate + Hydroquinone (R01253, EC 1.5.5.2). Catalysed by RHH-type transcriptional regulator, proline utilization regulon repressor / proline dehydrogenase / delta 1-pyrroline-5-carboxylate dehydrogenase: putA (FIU89_05925).
Step 2: (S)-1-Pyrroline-5-carboxylate <=> L-Glutamate 5-semialdehyde. L-Glutamate 5-semialdehyde <=> (S)-1-Pyrroline-5-carboxylate + H2O (R03314). Non-enzymatic.
Step 3: L-Glutamate 5-semialdehyde <=> L-Glutamate. L-Glutamate 5-semialdehyde + NADP+ + H2O <=> L-Glutamate + NADPH + H+ (R13148, EC 1.2.1.88). Catalysed by RHH-type transcriptional regulator, proline utilization regulon repressor / proline dehydrogenase / delta 1-pyrroline-5-carboxylate dehydrogenase: putA.

[Reaction sequence 51]
Step 1: UDP-glucose <=> UDP-glucuronate. UDP-glucose + H2O + 2 NAD+ <=> UDP-glucuronate + 2 NADH + 2 H+ (R00286, EC 1.1.1.22). Catalysed by UDPglucose 6-dehydrogenase: tuaD (FIU89_19410), ugd2 (FIU89_21975).
Step 2: UDP-glucuronate <=> UDP-D-galacturonate (R01385, EC 5.1.3.6). Catalysed by UDP-glucuronate 4-epimerase: rffG2 (FIU89_06055).

[Reaction sequence 52]
Step 1: UDP-glucose <=> UDP-alpha-D-galactose (R00291, EC 5.1.3.2). Catalysed by UDP-glucose 4-epimerase: galE2 (FIU89_20660).
Step 2: UDP-alpha-D-galactose <=> UDP-alpha-D-galactofuranose (R00505, EC 5.4.99.9). Catalysed by UDP-galactopyranose mutase: rfbD2 (FIU89_17490).

[Reaction sequence 53 (genes listed for only part of it)]
Step 1: CO2 + D-Ribulose 1,5-bisphosphate <=> 3-Phospho-D-glycerate. Reaction R00024. No gene is listed for this step.
Step 2: 3-Phospho-D-glycerate <=> 3-Phospho-D-glyceroyl phosphate. Reaction R01512 (pgk), as in step 4 of reaction sequence 12.
Step 3: 3-Phospho-D-glyceroyl phosphate <=> D-Glyceraldehyde 3-phosphate. Reaction R01061 (gapA, gapB), as in step 5 of reaction sequence 12.
Step 4: D-Glyceraldehyde 3-phosphate <=> Glycerone phosphate. Reaction R01015 (tpiA), as in step 6 of reaction sequence 12.
Step 5: D-Glyceraldehyde 3-phosphate + Glycerone phosphate <=> D-Fructose 1,6-bisphosphate. Reaction R01068 (fda), as in step 7 of reaction sequence 12.
Step 6: D-Fructose 1,6-bisphosphate <=> D-Fructose 6-phosphate. Reaction R00762 (glpX), as in step 8 of reaction sequence 12.
Step 7: D-Fructose 6-phosphate + D-Glyceraldehyde 3-phosphate <=> D-Erythrose 4-phosphate + D-Xylulose 5-phosphate. Reaction R01067 (tktA), as in step 8 of reaction sequence 3.
Step 8: D-Erythrose 4-phosphate + Glycerone phosphate <=> Sedoheptulose 1,7-bisphosphate. Sedoheptulose 1,7-bisphosphate <=> Glycerone phosphate + D-Erythrose 4-phosphate (R01829, EC 4.1.2.13). Catalysed by fructose-bisphosphate aldolase, class I: fda.
Step 9: From the product of step 7: D-Erythrose 4-phosphate + D-Fructose 6-phosphate <=> Sedoheptulose 7-phosphate + D-Glyceraldehyde 3-phosphate. Reaction R08575 (tal), as in step 7 of reaction sequence 3.
Step 10: From the product of step 8: Sedoheptulose 1,7-bisphosphate <=> Sedoheptulose 7-phosphate. Sedoheptulose 1,7-bisphosphate + H2O <=> Sedoheptulose 7-phosphate + Orthophosphate (R01845, EC 3.1.3.11, 3.1.3.37). Catalysed by fructose-1,6-bisphosphatase II / sedoheptulose-1,7-bisphosphatase: glpX.
Step 11: Sedoheptulose 7-phosphate + D-Glyceraldehyde 3-phosphate <=> D-Ribose 5-phosphate + D-Xylulose 5-phosphate. Reaction R01641 (tktA), as in step 6 of reaction sequence 3.
Step 12: D-Ribose 5-phosphate <=> D-Ribulose 5-phosphate. Reaction R01056 (rpiA), as in step 5 of reaction sequence 3.
Step 13: From the product of step 11: D-Xylulose 5-phosphate <=> D-Ribulose 5-phosphate. Reaction R01529 (rpe), as in step 4 of reaction sequence 3.
Step 14: D-Ribulose 5-phosphate <=> D-Ribulose 1,5-bisphosphate. Reaction R01523. No gene is listed for this step.

[Reaction sequence 54 (genes listed for only part of it)]
Step 1: GTP <=> Formamidopyrimidine nucleoside triphosphate. Reaction R00428 (folE2), as in step 1 of reaction sequence 13.
Step 2: Formamidopyrimidine nucleoside triphosphate <=> 2,5-Diaminopyrimidine nucleoside triphosphate. Reaction R05046 (folE2), as in step 2 of reaction sequence 13.
Step 3: 2,5-Diaminopyrimidine nucleoside triphosphate <=> 2,5-Diamino-6-(5'-triphosphoryl-3',4'-trihydroxy-2'-oxopentyl)-amino-4-oxopyrimidine. Reaction R05048 (folE2), as in step 3 of reaction sequence 13.
Step 4: 2,5-Diamino-6-(5'-triphosphoryl-3',4'-trihydroxy-2'-oxopentyl)-amino-4-oxopyrimidine <=> 7,8-Dihydroneopterin 3'-triphosphate. Reaction R04639 (folE2), as in step 4 of reaction sequence 13.
Step 5: 7,8-Dihydroneopterin 3'-triphosphate <=> Dihydroneopterin phosphate. Reaction R04638. No gene is listed for this step.
Step 6: Dihydroneopterin phosphate <=> 7,8-Dihydroneopterin. Reaction R04621. No gene is listed for this step.
Step 7: 7,8-Dihydroneopterin <=> 6-(Hydroxymethyl)-7,8-dihydropterin. 7,8-Dihydroneopterin <=> Glycolaldehyde + 6-(Hydroxymethyl)-7,8-dihydropterin (R03504, EC 4.1.2.25). Catalysed by 7,8-dihydroneopterin aldolase/epimerase/oxygenase: FIU89_13120.
Step 8: 6-(Hydroxymethyl)-7,8-dihydropterin <=> 6-Hydroxymethyl-7,8-dihydropterin diphosphate. ATP + 6-(Hydroxymethyl)-7,8-dihydropterin <=> AMP + 6-Hydroxymethyl-7,8-dihydropterin diphosphate (R03503, EC 2.7.6.3). Catalysed by 2-amino-4-hydroxy-6-hydroxymethyldihydropteridine diphosphokinase: folK (FIU89_17695).
Step 9: From the product of step 7: 6-(Hydroxymethyl)-7,8-dihydropterin <=> Dihydropteroate. 6-(Hydroxymethyl)-7,8-dihydropterin + 4-Aminobenzoate <=> Dihydropteroate + H2O (R03066, EC 2.5.1.15). Catalysed by dihydropteroate synthase: folP (FIU89_13125).
Step 10: From the product of step 8: 6-Hydroxymethyl-7,8-dihydropterin diphosphate <=> Dihydropteroate. 6-Hydroxymethyl-7,8-dihydropterin diphosphate + 4-Aminobenzoate <=> Diphosphate + Dihydropteroate (R03067, EC 2.5.1.15). Catalysed by dihydropteroate synthase: folP.

This pathway is Metabolic pathways - Roseovarius sp. THAF27.
KEGG pathway roh01100
